choline biosynthesis III in an organism or community that the file does not name
Subsystem of C_acetobutylicum (DriesClose/Validation-PaRMMoSaHN), a genome-scale metabolic model of an organism or community that the file does not name. It holds 6 reactions and 1 gene.

1. CTP:choline-phosphate cytidylyltransferase, EC 2.7.7.15
   CTP + Phosphocholine ⇌ PPi + CDPcholine  (cytosol)

2. CDP-choline:1,2-diacyl-sn-glycerol cholinephosphotransferase, EC 2.7.8.2, 2.7.8.16
   CDPcholine + 1,2-Diacyl-sn-glycerol → H+ + CMP + Lecithin  (cytosol)
   Genes: BCPNCO_14715

3. CDP-choline:1-alkyl-2-acetylglycerol cholinephosphotransferase, EC 2.7.8.2, 2.7.8.16
   CDPcholine + 1-Alkyl-2-acetyl-sn-glycerol ⇌ H+ + CMP + 2-Acetyl-1-alkyl-sn-glycero-3-phosphocholine  (cytosol)
   Genes: BCPNCO_14715

4. rxn07266, EC 2.7.8.2, 2.7.8.16
   CDPcholine + 1-Alkyl-2-acylglycerol ⇌ H+ + CMP + 1-Radyl-2-acyl-sn-glycero-3-phosphocholine  (cytosol)
   Genes: BCPNCO_14715

5. CTP:choline-phosphate cytidylyltransferase, EC 2.7.7.15
   CTP + 2-Trimethylaminoethylphosphonate ⇌ PPi + CMP-2-trimethylaminoethylphosphonate  (cytosol)

6. CMP-N-trimethyl-2-aminoethylphosphonate:1,2-diacylglycerol cholinephosphotransferase, EC 2.7.8.2, 2.7.8.16
   CMP-2-trimethylaminoethylphosphonate + 1,2-Diacyl-sn-glycerol ⇌ H+ + CMP + Diacylglyceryl-2-trimethylaminoethylphosphonate  (cytosol)
   Genes: BCPNCO_14715